One subsystem of AGORA 1.03 Parabacteroides johnsonii DSM 18315, a genome-scale metabolic model of Parabacteroides johnsonii DSM 18315: 14 reactions and 8 genes.

1. Erythrose 4-phosphate dehydrogenase, EC 1.2.1.72
   D-Erythrose 4-phosphate + H2O + NAD+ ⇌ 4-Phospho-D-erythronate + 2 H+ + NADH  (cytosol)
   Genes: 537006.5.peg.2377

2. Erythronate 4-phosphate (4per) dehydrogenase, EC 1.1.1.290
   4-Phospho-D-erythronate + NAD+ ⇌ H+ + NADH + 2-Oxo-3-hydroxy-4-phosphobutanoate  (cytosol)
   Genes: 537006.5.peg.630

3. O-Phospho-4-hydroxy-L-threonine:2-oxoglutarate aminotransferase, EC 2.6.1.52
   L-glutamate(1-) + 2-Oxo-3-hydroxy-4-phosphobutanoate ⇌ 2-Oxoglutarate + O-Phospho-4-hydroxy-L-threonine  (cytosol)
   Genes: 537006.5.peg.2483

4. 4-Hydroxy-L-threonine synthase, EC 4.2.3, 4.2.3.1
   H2O + O-Phospho-4-hydroxy-L-threonine → 4-Hydroxy-L-threonine + phosphate  (cytosol)
   Genes: 537006.5.peg.1153

5. Pyridoxine 5-phosphate synthase
   1-deoxy-D-xylulose 5-phosphate + NAD+ + O-Phospho-4-hydroxy-L-threonine → CO2 + 2 H2O + H+ + NADH + Pyridoxine 5-phosphate + phosphate  (cytosol)
   Genes: 537006.5.peg.3853

6. pyridoxine 5-phosphate oxidase (anaerboic
   NAD+ + Pyridoxine 5-phosphate → H+ + NADH + Pyridoxal 5-phosphate  (cytosol)
   Genes: 537006.5.peg.2950

7. NAD-dependent threonine 4-phosphate dehydrogenase
   NAD+ + O-Phospho-4-hydroxy-L-threonine ⇌ 2-Amino-3-oxo-4-phosphonooxybutyrate + H+ + NADH  (cytosol)
   Genes: 537006.5.peg.1701

8. 4-hydroxythreonine-4-phosphate dehydrogenase
   2-Amino-3-oxo-4-phosphonooxybutyrate + H+ → 3-Amino-2-oxopropyl phosphate + CO2  (cytosol)

9. pyridoxine 5-phosphate synthase
   3-Amino-2-oxopropyl phosphate + 1-deoxy-D-xylulose 5-phosphate → 2 H2O + H+ + Pyridoxine 5-phosphate + phosphate  (cytosol)
   Genes: 537006.5.peg.3853

10. Pyridoxamine Kinase, EC 2.7.1.35
   ATP + Pyridoxamine → ADP + H+ + Pyridoxamine 5-phosphate  (cytosol)
   Genes: 537006.5.peg.21

11. Pyridoxamine 5-Phosphate Oxidase
   H2O + O2 + Pyridoxamine 5-phosphate → Hydrogen peroxide + Ammonium + Pyridoxal 5-phosphate  (cytosol)
   Genes: 537006.5.peg.2950

12. Pyridoxine Kinase, EC 2.7.1.35
   ATP + Pyridoxine → ADP + H+ + Pyridoxine 5-phosphate  (cytosol)
   Genes: 537006.5.peg.21

13. Pyridoxine:Oxygen Oxidoreductase (Deaminating)
   O2 + Pyridoxine ⇌ Hydrogen peroxide + Pyridoxal  (cytosol)

14. Pyridoxal Kinase, EC 2.7.1.35
   ATP + Pyridoxal → ADP + H+ + Pyridoxal 5-phosphate  (cytosol)
   Genes: 537006.5.peg.21

Subsystem: Vitamin B6 metabolism